One subsystem of Model Exported from COBRA Toolbox (hongzhonglu/yeast_GEM_multi_omics_analysis), a genome-scale metabolic model of Saccharomyces cerevisiae S288C: 15 reactions and 20 genes.

1. citrate to cis-aconitate(3-), cytoplasmic
   citrate <-> cis-aconitate + H2O  (cytoplasm)
   Genes: ACO1

2. cis-aconitate(3-) to isocitrate
   cis-aconitate + H2O <-> isocitrate  (cytoplasm)
   Genes: ACO1

3. isocitrate dehydrogenase (NADP)
   isocitrate + NADP(+) <-> 2-oxoglutarate + CO2 + NADPH  (cytoplasm)
   Genes: IDP2

4. fumarase, cytoplasmic
   fumarate + H2O <-> (S)-malate  (cytoplasm)
   Genes: FUM1

5. malate dehydrogenase, cytoplasmic
   (S)-malate + NAD <-> H+ + NADH + oxaloacetate  (cytoplasm)
   Genes: MDH2

6. malate dehydrogenase
   (S)-malate + NAD <-> H+ + NADH + oxaloacetate  (cytoplasm)
   Genes: MDH1

7. citrate synthase
   acetyl-CoA + H2O + oxaloacetate -> citrate + CoA + H+  (cytoplasm)
   Genes: CIT1 or CIT3

8. citrate to cis-aconitate(3-)
   citrate <-> cis-aconitate + H2O  (cytoplasm)
   Genes: ACO1

9. cis-aconitate(3-) to isocitrate
   cis-aconitate + H2O <-> isocitrate  (cytoplasm)
   Genes: ACO1

10. isocitrate dehydrogenase
   isocitrate + NADP(+) -> 2-oxoglutarate + CO2 + NADPH  (cytoplasm)
   Genes: IDP1

11. oxoglutarate dehydrogenase (lipoamide)
   2-oxoglutarate + H+ + lipoamide -> CO2 + S(8)-succinyldihydrolipoamide  (cytoplasm)
   Genes: (KGD2 and LPD1 and KGD1 and KGD4) or (KGD2 and LPD1 and KGD1)

12. oxoglutarate dehydrogenase (dihydrolipoamide S-succinyltransferase)
   CoA + S(8)-succinyldihydrolipoamide -> dihydrolipoamide + succinyl-CoA  (cytoplasm)
   Genes: (KGD2 and LPD1 and KGD1 and KGD4) or (KGD2 and LPD1 and KGD1)

13. malate dehydrogenase, peroxisomal
   (S)-malate + NAD <-> H+ + NADH + oxaloacetate  (cytoplasm)
   Genes: MDH3

14. citrate synthase, peroxisomal
   acetyl-CoA + H2O + oxaloacetate -> citrate + CoA + H+  (cytoplasm)
   Genes: CIT2

15. succinate dehydrogenase (ubiquinone-6)
   succinate + ubiquinone-6 <-> fumarate + ubiquinol-6  (cytoplasm)
   Genes: (SDH4 and SDH9 and SDH3 and SDH2) or (SDH4 and SDH3 and SDH1 and SDH2) or (SHH4 and SDH9 and SDH3 and SDH2)

Subsystem: Citrate cycle (TCA cycle)